EMBL GEMs Campylobacter lari RM2100 RM2100 ATCC BAA 1060D: Transport, Outer Membrane Porin
Organism: Campylobacter lari RM2100 RM2100 ATCC BAA 1060D
57 reactions and 2 genes.
The model file names no subsystems; reactions are grouped by the subsystem or pathway that their identifiers have in BiGG, VMH, KEGG or MetaCyc, so a group may be only a fragment of its pathway.

reaction | equation | compartment | EC | gene rule | PMID
3PEPTtex: LalaDgluMdap (tripeptide) transport via diffusion (extracellular to periplasm) | L-alanine-D-glutamate-meso-2,6-diaminoheptanedioate [extracellular space] <-> L-alanine-D-glutamate-meso-2,6-diaminoheptanedioate [periplasm] | several | - | - | -
4HBAtex: 4-hydroxy-benzyl alcohol transport via diffusion (extracellular to periplasm) | 4-Hydroxy-benzyl alcohol [extracellular space] <-> 4-Hydroxy-benzyl alcohol [periplasm] | several | - | WP_012660948.1 or WP_012661127.1 | -
ACtex: Acetate transport via diffusion (extracellular to periplasm) | Acetate [extracellular space] <-> Acetate [periplasm] | several | - | WP_012660948.1 or WP_012661127.1 | -
ADEtex: Adenine transport via diffusion (extracellular to periplasm) | Adenine [extracellular space] <-> Adenine [periplasm] | several | - | - | -
ALAALAtex: D-alanyl-D-alanine (DalaDala) transport via diffusion (extracellular to periplasm) | D-Alanyl-D-alanine [extracellular space] <-> D-Alanyl-D-alanine [periplasm] | several | - | - | -
ANHGMtex: GlcNAc-anhMurNAc transport via diffusion (extracellular to periplasm) | N-Acetyl-D-glucosamine(anhydrous)N-Acetylmuramic acid [extracellular space] <-> N-Acetyl-D-glucosamine(anhydrous)N-Acetylmuramic acid [periplasm] | several | - | - | -
ASPtex: L-aspartate transport via diffusion (extracellular to periplasm) | L-Aspartate [extracellular space] <-> L-Aspartate [periplasm] | several | - | - | -
BUTtex: Butyrate transport via diffusion (extracellular to periplasm) | Butyrate (n-C4:0) [extracellular space] <-> Butyrate (n-C4:0) [periplasm] | several | - | WP_012660948.1 or WP_012661127.1 | -
CA2tex: Calcium (Ca+2) transport via diffusion (extracellular to periplasm) | Calcium [extracellular space] <-> Calcium [periplasm] | several | 3.6.3.8 | WP_012660948.1 or WP_012661127.1 | -
CD2tex: Cadmium (Cd+2) transport via diffusion (extracellular to periplasm) | Cadmium [extracellular space] <-> Cadmium [periplasm] | several | - | WP_012660948.1 or WP_012661127.1 | -
CHLtex: Choline transport via diffusion (extracellular to periplasm) | Choline [extracellular space] <-> Choline [periplasm] | several | - | - | -
CLtex: Chloride (Cl-1) transport via diffusion (extracellular to periplasm) | Chloride [extracellular space] <-> Chloride [periplasm] | several | - | WP_012660948.1 or WP_012661127.1 | -
CO2tex: CO2 transport via diffusion (extracellular to periplasm) | CO2 [extracellular space] <-> CO2 [periplasm] | several | - | WP_012660948.1 or WP_012661127.1 | -
COBALT2tex: Cobalt (Co+2) transport via diffusion (extracellular to periplasm) | Co2+ [extracellular space] <-> Co2+ [periplasm] | several | - | WP_012660948.1 or WP_012661127.1 | -
CU2tex: Copper (Cu+2) transport via diffusion (extracellular to periplasm) | Cu2+ [extracellular space] <-> Cu2+ [periplasm] | several | - | WP_012660948.1 or WP_012661127.1 | -
CUtex: Copper (Cu+1) transport via diffusion (extracellular to periplasm) | Cu+ [extracellular space] <-> Cu+ [periplasm] | several | - | WP_012660948.1 or WP_012661127.1 | -
DCAtex: Decanoate transport via diffusion (extracellular to periplasm) | Decanoate (n-C10:0) [extracellular space] <-> Decanoate (n-C10:0) [periplasm] | several | - | - | -
ETOHtex: Ethanol transport via diffusion (extracellular to periplasm) | Ethanol [extracellular space] <-> Ethanol [periplasm] | several | - | WP_012660948.1 or WP_012661127.1 | -
FE2tex: Iron (II) transport via diffusion (extracellular to periplasm) | Fe2+ [extracellular space] <-> Fe2+ [periplasm] | several | - | WP_012660948.1 or WP_012661127.1 | -
FE3tex: Iron (III) transport via diffusion (extracellular to periplasm) | Fe3+ [extracellular space] <-> Fe3+ [periplasm] | several | - | WP_012660948.1 or WP_012661127.1 | -
FORtex: Formate transport via diffusion (extracellular to periplasm) | Formate [extracellular space] <-> Formate [periplasm] | several | - | WP_012660948.1 or WP_012661127.1 | -
GLCUR1Ptex: D-glucuronate 1-phosphate transport via diffusion (extracellular to periplasm) | D-Glucuronate 1-phosphate [extracellular space] <-> D-Glucuronate 1-phosphate [periplasm] | several | - | - | -
GLCURtex: D-glucuronat transport via diffusion (extracellular to periplasm) | D-Glucuronate [extracellular space] <-> D-Glucuronate [periplasm] | several | - | WP_012660948.1 or WP_012661127.1 | -
GLNtex: L-glutamine transport via diffusion (extracellular to periplasm) | L-Glutamine [extracellular space] <-> L-Glutamine [periplasm] | several | - | - | -
GLUtex: L-glutamate transport via diffusion (extracellular to periplasm) | L-Glutamate [extracellular space] <-> L-Glutamate [periplasm] | several | - | - | -
GLYC3Ptex: Glycerol-3-phosphate transport via diffusion (extracellular to periplasm) | Glycerol 3-phosphate [extracellular space] <-> Glycerol 3-phosphate [periplasm] | several | - | - | -
GLYCtex: Glycerol transport via diffusion (extracellular to periplasm) | Glycerol [extracellular space] <-> Glycerol [periplasm] | several | - | WP_012660948.1 or WP_012661127.1 | -
H2Otex: H2O transport via diffusion (extracellular to periplasm) | H2O [extracellular space] <-> H2O [periplasm] | several | - | WP_012660948.1 or WP_012661127.1 (can also be spontaneous) | -
H2Stex: H2s transport via diffusion (extracellular to periplasm) | Hydrogen sulfide [extracellular space] <-> Hydrogen sulfide [periplasm] | several | - | - | -
H2tex: Hydrogen transport via diffusion (extracellular to periplasm) | H2 [extracellular space] <-> H2 [periplasm] | several | - | WP_012660948.1 or WP_012661127.1 | -
Htex: Proton transport via diffusion (extracellular to periplasm) | H+ [extracellular space] <-> H+ [periplasm] | several | - | WP_012660948.1 or WP_012661127.1 | -
ILEtex: L-isoleucine transport via diffusion (extracellular to periplasm) | L-Isoleucine [extracellular space] <-> L-Isoleucine [periplasm] | several | - | WP_012660948.1 or WP_012661127.1 | -
Ktex: Potassium transport via diffusion (extracellular to periplasm) | Potassium [extracellular space] <-> Potassium [periplasm] | several | - | WP_012660948.1 or WP_012661127.1 | -
LEUtex: L-leucine transport via diffusion (extracellular to periplasm) | L-Leucine [extracellular space] <-> L-Leucine [periplasm] | several | - | WP_012660948.1 or WP_012661127.1 | -
MEOHtex: Methanol transport via diffusion (extracellular to periplasm) | Methanol [extracellular space] <-> Methanol [periplasm] | several | - | WP_012660948.1 or WP_012661127.1 | -
MG2tex: Magnesium (Mg+2) transport via diffusion (extracellular to periplasm) | Magnesium [extracellular space] <-> Magnesium [periplasm] | several | - | WP_012660948.1 or WP_012661127.1 | -
MNtex: Manganese (Mn+2) transport via diffusion (extracellular to periplasm) | Mn2+ [extracellular space] <-> Mn2+ [periplasm] | several | - | WP_012660948.1 or WP_012661127.1 | -
NAtex: Sodium transport via diffusion (extracellular to periplasm) | Sodium [extracellular space] <-> Sodium [periplasm] | several | - | WP_012660948.1 or WP_012661127.1 | -
NH4tex: Ammonia transport via diffusion (extracellular to periplasm) | Ammonium [extracellular space] <-> Ammonium [periplasm] | several | - | WP_012660948.1 or WP_012661127.1 (can also be spontaneous) | -
NI2tex: Nickel transport via diffusion (extracellular to periplasm) | Nickel [extracellular space] <-> Nickel [periplasm] | several | - | WP_012660948.1 or WP_012661127.1 | -
NO2tex: Nitrite transport via diffusion (extracellular to periplasm) | Nitrite [extracellular space] <-> Nitrite [periplasm] | several | - | WP_012660948.1 or WP_012661127.1 | -
NO3tex: Nitrate transport via diffusion (extracellular to periplasm) | Nitrate [extracellular space] <-> Nitrate [periplasm] | several | - | WP_012660948.1 or WP_012661127.1 | -
OCTAtex: Octanoate transport via diffusion (extracellular to periplasm) | Octanoate (n-C8:0) [extracellular space] <-> Octanoate (n-C8:0) [periplasm] | several | - | - | -
PItex: Phosphate transport via diffusion (extracellular to periplasm) | Phosphate [extracellular space] <-> Phosphate [periplasm] | several | - | WP_012660948.1 or WP_012661127.1 | -
PPAtex: Propionate transport via diffusion | Propionate (n-C3:0) [extracellular space] <-> Propionate (n-C3:0) [periplasm] | several | - | WP_012660948.1 or WP_012661127.1 | -
PROtex: L-proline transport via diffusion (extracellular to periplasm) | L-Proline [extracellular space] <-> L-Proline [periplasm] | several | - | - | -
PTRCtex: Putrescine transport via diffusion (extracellular to periplasm) | Putrescine [extracellular space] <-> Putrescine [periplasm] | several | - | - | -
PYRtex: Pyruvate transport via diffusion (extracellular to periplasm) | Pyruvate [extracellular space] <-> Pyruvate [periplasm] | several | - | WP_012660948.1 or WP_012661127.1 | -
SKMtex: Shikimate transport via diffusion (extracellular to periplasm) | Shikimate [extracellular space] <-> Shikimate [periplasm] | several | - | - | -
SO3tex: Sulfite transport via diffusion (extracellular to periplasm) | Sulfite [extracellular space] <-> Sulfite [periplasm] | several | - | WP_012660948.1 or WP_012661127.1 | -
SO4tex: Sulfate transport via diffusion (extracellular to periplasm) | Sulfate [extracellular space] <-> Sulfate [periplasm] | several | - | WP_012660948.1 or WP_012661127.1 | -
SPMDtex: Spermidine transport via diffusion (extracellular to periplasm) | Spermidine [extracellular space] <-> Spermidine [periplasm] | several | - | - | -
SUCCtex: Succinate transport via diffusion (extracellular to periplasm) | Succinate [extracellular space] <-> Succinate [periplasm] | several | - | - | -
TSULtex: Thiosulfate transport via diffusion (extracellular to periplasm) | Thiosulfate [extracellular space] <-> Thiosulfate [periplasm] | several | - | WP_012660948.1 or WP_012661127.1 | -
VALtex: L-valine transport via diffusion (extracellular to periplasm) | L-Valine [extracellular space] <-> L-Valine [periplasm] | several | - | WP_012660948.1 or WP_012661127.1 | -
XANtex: Xanthine transport via diffusion (extracellular to periplasm) | Xanthine [extracellular space] <-> Xanthine [periplasm] | several | - | - | -
Zn2tex: Zinc (Zn+2) transport via diffusion (extracellular to periplasm) | Zinc [extracellular space] <-> Zinc [periplasm] | several | - | WP_012660948.1 or WP_012661127.1 | -